Pathway: Aminoacyl-tRNA biosynthesis - Porphyrobacter sp. CACIAM 03H1
KEGG pathway porc00970
Organism: Porphyrobacter sp. CACIAM 03H1 (Prokaryotes > Bacteria > Alphaproteobacteria > Porphyrobacter)
Derived from the reference map by orthology, which does not show that the pathway is active here.
Only part of this genome's gene assignments is listed here.
Class: Genetic Information Processing > Translation

## Reactions
- Glycine => Glycyl-tRNA(Gly). ATP + Glycine + tRNA(Gly) <=> AMP + Diphosphate + Glycyl-tRNA(Gly) (R03654, EC 6.1.1.14). Catalysed by glycyl-tRNA synthetase alpha chain: CBR61_10395.
- L-Isoleucine => L-Isoleucyl-tRNA(Ile). ATP + L-Isoleucine + tRNA(Ile) <=> AMP + Diphosphate + L-Isoleucyl-tRNA(Ile) (R03656, EC 6.1.1.5). Catalysed by isoleucyl-tRNA synthetase: CBR61_01470.
- L-Lysine => L-Lysyl-tRNA. ATP + L-Lysine + tRNA(Lys) <=> AMP + Diphosphate + L-Lysyl-tRNA (R03658, EC 6.1.1.6). Catalysed by lysyl-tRNA synthetase, class I: CBR61_07760.
- L-Tryptophan => L-Tryptophanyl-tRNA(Trp). ATP + L-Tryptophan + tRNA(Trp) <=> AMP + Diphosphate + L-Tryptophanyl-tRNA(Trp) (R03664, EC 6.1.1.2). Catalysed by tryptophanyl-tRNA synthetase: trpS (CBR61_16190).

## Other genes on the map
- CBR61_04175: tRNA-Trp [K14235]
- CBR61_08165: tRNA-Tyr [K14236]
